Glyoxylate and dicarboxylate metabolism in an organism or community that the file does not name
Subsystem of BPE_RA12 (Devlin-Moyer/macaw), a genome-scale metabolic model of an organism or community that the file does not name. It holds 12 reactions and 26 genes.

1. hydrogen-peroxide:hydrogen-peroxide oxidoreductase (R00009), EC 1.11.1.6, 1.11.1.21
   2 Hydrogen peroxide <=> 2 H2O + Oxygen  (system)
   Genes: BP3852

2. isocitrate glyoxylate-lyase (succinate-forming) (R00479), EC 4.1.3.1
   Isocitrate <=> Succinate + Glyoxylate  (system)
   Genes: BP2085

3. glycolate:NADP+ oxidoreductase (R00465), EC 1.1.1.79
   NADP+ + Glycolate <=> NADPH + Glyoxylate + H+  (system)
   Genes: BP2304

4. glycolate:oxygen 2-oxidoreductase (R00475), EC 1.1.3.15
   Oxygen + Glycolate <=> Hydrogen peroxide + Glyoxylate  (system)
   Genes: BP2905 or BP2904 or BP2903

5. 10-Formyltetrahydrofolate amidohydrolase (R00944), EC 3.5.1.10
   H2O + 10-Formyltetrahydrofolate <=> Formate + Tetrahydrofolate  (system)
   Genes: BP2514 or BP3254

6. formate:NAD+ oxidoreductase (R00519), EC 1.2.1.2
   NAD+ + Formate <=> NADH + CO2 + H+  (system)
   Genes: BP1513 or BP1472 or BP1475

7. glycine synthase; (R01221), EC 1.4.4.2, 1.8.1.4, 2.1.2.10
   NAD+ + Glycine + Tetrahydrofolate <=> NADH + CO2 + Ammonia + H+ + 5,10-Methylenetetrahydrofolate  (system)
   Genes: BP0197 or BP0618 or BP0995 or BP1126 or BP1729 or BP0195 or BP0196

8. 2-Phosphoglycolate phosphohydrolase (R01334), EC 3.1.3.18
   H2O + 2-Phosphoglycolate <=> Orthophosphate + Glycolate  (system)
   Genes: BP0478 or BP0549 or BP0941 or BP3265

9. (R)-3-Hydroxybutanoyl-CoA:NADP+ oxidoreductase (R01977), EC 1.1.1.36
   NADP+ + (R)-3-Hydroxybutanoyl-CoA <=> NADPH + H+ + Acetoacetyl-CoA  (system)
   Genes: BP1150

10. meso-tartaric acid:NAD+ oxidoreductase (R02545), EC 1.1.1.93
   NAD+ + meso-Tartaric acid <=> NADH + H+ + 2-Hydroxy-3-oxosuccinate  (system)
   Genes: BP2291

11. tartrate dehydrogenase (R06180), EC 1.1.1.93
   NAD+ + (R,R)-Tartaric acid <=> NADH + H+ + 2-Hydroxy-3-oxosuccinate  (system)
   Genes: BP2291

12. L-threo-3-Methylaspartate ammonia-lyase (R03696), EC 4.3.1.2
   L-threo-3-Methylaspartate <=> Ammonia + Mesaconate  (system)
   Genes: BP0806 or BP3177